Lactobacillus kunkeei strain FF30-6 (Tjmoutinho/Lactobacillus): Reactions with no subsystem (part 2 of 2)
Organism: Apilactobacillus kunkeei
247 reactions and 168 genes.

reaction | equation | compartment | EC | gene rule | PMID
rxn05361_c: 4-methyl-3-hydroxy-hexanoyl-ACP hydro-lyase | 4-methyl-3-hydroxy-hexanoyl-ACP => H2O + 4-methyl-trans-hex-2-enoyl-ACP | cytosol | 4.2.1.0 | - | -
rxn05433_c: 4-methyl-trans-hex-2-enoyl-ACP:NAD+ oxidoreductase (A-specific) | NADH + H+ + 4-methyl-trans-hex-2-enoyl-ACP => NAD + 4-methyl-hexanoyl-ACP | cytosol | 1.3.1.0 | 148814_._25_._peg_._1185 | -
rxn05363_c: 4-methyl-hexanoyl-ACP:malonyl-[acyl-carrier-protein] C-acyltransferase (decarboxylating) | Malonyl-acyl-carrierprotein- + 4-methyl-hexanoyl-ACP => CO2 + ACP + 6-methyl-3-oxo-octanoyl-ACP | cytosol | 2.3.1.0 | 148814_._25_._peg_._1182 and 148814_._25_._peg_._1194 | -
rxn05364_c: 6-methyl-3-oxo-octanoyl-ACP:NADP+ oxidoreductase | NADPH + H+ + 6-methyl-3-oxo-octanoyl-ACP => NADP + 6-methyl-3-hydroxy-octanoyl-ACP | cytosol | 1.1.1.0 | - | -
rxn05365_c: 6-methyl-3-hydroxy-octanoyl-ACP hydro-lyase | 6-methyl-3-hydroxy-octanoyl-ACP => H2O + 6-methyl-trans-oct-2-enoyl-ACP | cytosol | 4.2.1.0 | - | -
rxn05434_c: 6-methyl-trans-oct-2-enoyl-ACP:NAD+ oxidoreductase (A-specific) | NADH + H+ + 6-methyl-trans-oct-2-enoyl-ACP => NAD + 6-methyl-octanoyl-ACP | cytosol | 1.3.1.0 | 148814_._25_._peg_._1185 | -
rxn05367_c: 6-methyl-octanoyl-ACP:malonyl-[acyl-carrier-protein] C-acyltransferase (decarboxylating) | Malonyl-acyl-carrierprotein- + 6-methyl-octanoyl-ACP => CO2 + ACP + 8-methyl-3-oxo-decanoyl-ACP | cytosol | 2.3.1.0 | 148814_._25_._peg_._1182 and 148814_._25_._peg_._1194 | -
rxn05368_c: 8-methyl-3-oxo-decanoyl-ACP:NADP+ oxidoreductase | NADPH + H+ + 8-methyl-3-oxo-decanoyl-ACP => NADP + 8-methyl-3-hydroxy-decanoyl-ACP | cytosol | 1.1.1.0 | - | -
rxn05369_c: 8-methyl-3-hydroxy-decanoyl-ACP hydro-lyase | 8-methyl-3-hydroxy-decanoyl-ACP => H2O + 8-methyl-trans-dec-2-enoyl-ACP | cytosol | 4.2.1.0 | - | -
rxn05435_c: 8-methyl-trans-dec-2-enoyl-ACP:NAD+ oxidoreductase (A-specific) | NADH + H+ + 8-methyl-trans-dec-2-enoyl-ACP => NAD + 8-methyl-decanoyl-ACP | cytosol | 1.3.1.0 | 148814_._25_._peg_._1185 | -
rxn05371_c: 8-methyl-decanoyl-ACP:malonyl-[acyl-carrier-protein] C-acyltransferase (decarboxylating) | Malonyl-acyl-carrierprotein- + 8-methyl-decanoyl-ACP => CO2 + ACP + 10-methyl-3-oxo-dodecanoyl-ACP | cytosol | 2.3.1.0 | 148814_._25_._peg_._1182 and 148814_._25_._peg_._1194 | -
rxn05372_c: 10-methyl-3-oxo-dodecanoyl-ACP:NADP+ oxidoreductase | NADPH + H+ + 10-methyl-3-oxo-dodecanoyl-ACP => NADP + 10-methyl-3-hydroxy-dodecanoyl-ACP | cytosol | 1.1.1.0 | - | -
rxn05373_c: 10-methyl-3-hydroxy-dodecanoyl-ACP hydro-lyase | 10-methyl-3-hydroxy-dodecanoyl-ACP => H2O + 10-methyl-trans-dodec-2-enoyl-ACP | cytosol | 4.2.1.0 | - | -
rxn05436_c: 10-methyl-trans-dodec-2-enoyl-ACP:NAD+ oxidoreductase (A-specific) | NADH + H+ + 10-methyl-trans-dodec-2-enoyl-ACP => NAD + 10-methyl-dodecanoyl-ACP | cytosol | 1.3.1.0 | 148814_._25_._peg_._1185 | -
rxn05375_c: 10-methyl-dodecanoyl-ACP:malonyl-[acyl-carrier-protein] C-acyltransferase (decarboxylating) | Malonyl-acyl-carrierprotein- + 10-methyl-dodecanoyl-ACP => CO2 + ACP + 12-methyl-3-oxo-tetra-decanoyl-ACP | cytosol | 2.3.1.0 | 148814_._25_._peg_._1182 and 148814_._25_._peg_._1194 | -
rxn05376_c: 12-methyl-3-oxo-tetra-decanoyl-ACP:NADP+ oxidoreductase | NADPH + H+ + 12-methyl-3-oxo-tetra-decanoyl-ACP => NADP + 12-methyl-3-hydroxy-tetra-decanoyl-ACP | cytosol | 1.1.1.0 | - | -
rxn05377_c: 12-methyl-3-hydroxy-tetra-decanoyl-ACP hydro-lyase | 12-methyl-3-hydroxy-tetra-decanoyl-ACP => H2O + 12-methyl-trans-tetra-dec-2-enoyl-ACP | cytosol | 4.2.1.0 | - | -
rxn05437_c: 12-methyl-trans-tetra-dec-2-enoyl-ACP:NAD+ oxidoreductase (A-specific) | NADH + H+ + 12-methyl-trans-tetra-dec-2-enoyl-ACP => NAD + 12-methyl-tetra-decanoyl-ACP | cytosol | 1.3.1.0 | 148814_._25_._peg_._1185 | -
rxn05379_c: 12-methyl-tetra-decanoyl-ACP:malonyl-[acyl-carrier-protein] C-acyltransferase (decarboxylating) | Malonyl-acyl-carrierprotein- + 12-methyl-tetra-decanoyl-ACP => CO2 + ACP + 14-methyl-3-oxo-hexa-decanoyl-ACP | cytosol | 2.3.1.0 | 148814_._25_._peg_._1182 and 148814_._25_._peg_._1194 | -
rxn05380_c: 14-methyl-3-oxo-hexa-decanoyl-ACP:NADP+ oxidoreductase | NADPH + H+ + 14-methyl-3-oxo-hexa-decanoyl-ACP => NADP + 14-methyl-3-hydroxy-hexa-decanoyl-ACP | cytosol | 1.1.1.0 | - | -
rxn05381_c: 14-methyl-3-hydroxy-hexa-decanoyl-ACP hydro-lyase | 14-methyl-3-hydroxy-hexa-decanoyl-ACP => H2O + 14-methyl-trans-hexa-dec-2-enoyl-ACP | cytosol | 4.2.1.0 | - | -
rxn05438_c: 14-methyl-trans-hexa-dec-2-enoyl-ACP:NAD+ oxidoreductase (A-specific) | NADH + H+ + 14-methyl-trans-hexa-dec-2-enoyl-ACP => NAD + 14-methyl-hexa-decanoyl-ACP | cytosol | 1.3.1.0 | 148814_._25_._peg_._1185 | -
rxn13783_c: DNA replication | => DNA replication | cytosol | - | (148814_._25_._peg_._173 or 148814_._25_._peg_._702) and 148814_._25_._peg_._1010 and 148814_._25_._peg_._1295 and 148814_._25_._peg_._1313 and 148814_._25_._peg_._1314 and 148814_._25_._peg_._1371 and 148814_._25_._peg_._1386 and 148814_._25_._peg_._207 and 148814_._25_._peg_._22 and 148814_._25_._peg_._35 and 148814_._25_._peg_._44 and 148814_._25_._peg_._45 and 148814_._25_._peg_._50 and 148814_._25_._peg_._692 and 148814_._25_._peg_._693 and 148814_._25_._peg_._697 and 148814_._25_._peg_._698 and 148814_._25_._peg_._827 and 148814_._25_._peg_._833 | -
rxn03046_c: ATP:guanidinoethyyl-methyl-phosphate phosphotransferase | ATP + Guanidinoethyl methyl phosphate <=> ADP + H+ + N'-Phosphoguanidinoethyl methyl phosphate | cytosol | 2.7.3.7 | 148814_._25_._peg_._910 | -
rxn00771_c: ATP:D-ribose-5-phosphate 1-phosphotransferase | ATP + H+ + ribose-5-phosphate <=> ADP + Ribose 1,5-bisphosphate | cytosol | 2.7.1.18 | 148814_._25_._peg_._388 | -
rxn10225_c: isohexadecanoyl-phosphatidate cytidylyltransferase | CTP + 1,2-diisohexadecanoyl-sn-glycerol 3-phosphate <=> PPi + H+ + CDP-1,2-diisohexadecanoylglycerol | cytosol | 2.7.7.41 | 148814_._25_._peg_._102 | -
rxn03463_c: rxn03463 | CMP-N-acetylneuraminate + GT1a <=> CMP + H+ + GQ1 | cytosol | 2.4.99.8 | 148814_._25_._peg_._1392 | -
rxn05814_c: ATP:nucleoside-phosphate phosphotransferase | ATP + Nucleoside phosphate <=> ADP + NDP | cytosol | 2.7.4.4 | 148814_._25_._peg_._1389 | -
rxn08308_c: CDP-diacylglycerol synthetase (n-C14:1) | CTP + 1,2-ditetradec-7-enoyl-sn-glycerol 3-phosphate <=> PPi + H+ + CDP-1,2-ditetradec-7-enoylglycerol | cytosol | 2.7.7.41 | 148814_._25_._peg_._102 | -
rxn03185_c: rxn03185 | CMP-N-acetylneuraminate + GD1a <=> CMP + H+ + GT1b | cytosol | 2.4.99.8 | 148814_._25_._peg_._1392 | -
rxn02687_c: rxn02687 | NAD + (R)-Mandelate <=> NADH + H+ + Benzoylformate | cytosol | 1.1.1.379, 1.2.1.- | 148814_._25_._peg_._1129 | -
rxn02703_c: ATP:sedoheptulose 1-phosphotransferase | ATP + Volemulose <=> ADP + Sedoheptulose 1-phosphate | cytosol | 2.7.1.3 | 148814_._25_._peg_._1078 | -
rxn08521_c: reduced-riboflavin:NAD+ oxidoreductase | NADH + 2 H+ + Riboflavin <=> NAD + Reduced riboflavin | cytosol | 1.5.1.30, 1.5.1.41 | 148814_._25_._peg_._1395 | -
rxn02113_c: 2-Acetolactate carboxy-lyase | H+ + ALCTT => CO2 + ACTN | cytosol | 4.1.1.5 | 148814_._25_._peg_._280 | -
rxn10060_c: NAD kinase (dTTP) | NAD + TTP <=> NADP + H+ + dTDP | cytosol | 2.7.1.23 | 148814_._25_._peg_._258 | -
rxn12638_c: methionyl aminopeptidase | H2O + gly-pro-L => Glycine + L-Proline | cytosol | - | 148814_._25_._peg_._1158 | -
rxn10222_c: isotetradecanoyl-phosphatidate cytidylyltransferase | CTP + 1,2-diisotetradecanoyl-sn-glycerol 3-phosphate <=> PPi + H+ + CDP-1,2-diisotetradecanoylglycerol | cytosol | 2.7.7.41 | 148814_._25_._peg_._102 | -
rxn08792_c: lactate oxidation | L-Lactate + Ubiquinone-8 => Pyruvate + Ubiquinol-8 | cytosol | 1.1.2.3 | 148814_._25_._peg_._1272 or 148814_._25_._peg_._942 | -
rxn02185_c: 2-Acetolactate pyruvate-lyase (carboxylating) | TPP + ALCTT <=> Pyruvate + 2-Hydroxyethyl-ThPP | cytosol | 2.2.1.6 | 148814_._25_._peg_._294 | -
rxn03848_c: Biuret amidohydrolase | H2O + H+ + Biuret <=> CO2 + NH3 + Urea | cytosol | 3.5.1.84 | 148814_._25_._peg_._220 | -
rxn05450_c: 14-methyl-trans-pentadec-2-enoyl-ACP:NAD+ oxidoreductase (A-specific) | NADH + H+ + 14-methyl-trans-pentadec-2-enoyl-ACP => NAD + 14-methyl-pentadecanoyl-ACP | cytosol | 1.3.1.0 | 148814_._25_._peg_._1185 | -
rxn03406_c: Undecaprenyl-diphospho-N-acetylmuramoyl-(N-acetylglucosamine)- | ATP + NH3 + Undecaprenyl-diphospho-N-acetylmuramoyl-(N-acetylglucosamine)-L-alanyl-D-glutamyl-L-lysyl-D-alanyl-D-alanine => ADP + Phosphate + H+ + Undecaprenyl-diphospho-N-acetylmuramoyl-(N-acetylglucosamine)-L-alanyl-D-glutaminyl-L-lysyl-D-alanyl-D-alanine | cytosol | 6.3.1.2 | 148814_._25_._peg_._1403 | -
rxn05448_c: 10-methyl-trans-undec-2-enoyl-ACP:NAD+ oxidoreductase (A-specific) | NADH + H+ + 10-methyl-trans-undec-2-enoyl-ACP => NAD + 10-methyl-undecanoyl-ACP | cytosol | 1.3.1.0 | 148814_._25_._peg_._1185 | -
rxn05425_c: 10-methyl-undecanoyl-ACP:malonyl-[acyl-carrier-protein] C-acyltransferase (decarboxylating) | Malonyl-acyl-carrierprotein- + 10-methyl-undecanoyl-ACP => CO2 + ACP + 12-methyl-3-oxo-tridecanoyl-ACP | cytosol | 2.3.1.0 | 148814_._25_._peg_._1182 and 148814_._25_._peg_._1194 | -
rxn05446_c: 6-methyl-trans-hept-2-enoyl-ACP:NAD+ oxidoreductase (A-specific) | NADH + H+ + 6-methyl-trans-hept-2-enoyl-ACP => NAD + 6-methyl-heptanoyl-ACP | cytosol | 1.3.1.0 | 148814_._25_._peg_._1185 | -
rxn05417_c: 6-methyl-heptanoyl-ACP:malonyl-[acyl-carrier-protein] C-acyltransferase (decarboxylating) | Malonyl-acyl-carrierprotein- + 6-methyl-heptanoyl-ACP => CO2 + ACP + 8-methyl-3-oxo-nonanoyl-ACP | cytosol | 2.3.1.0 | 148814_._25_._peg_._1182 and 148814_._25_._peg_._1194 | -
rxn09562_c: guanylate kinase (GMP:dATP) | H+ + dATP + GMP <=> GDP + dADP | cytosol | - | 148814_._25_._peg_._1389 | -
rxn03282_c: rxn03282 | NAD + 5beta-Cholestane-3alpha,7alpha,26-triol <=> NADH + H+ + 3alpha,7alpha-Dihydroxy-5beta-cholestan-26-al | cytosol | 1.1.1.1 | 148814_._25_._peg_._1439 or 148814_._25_._peg_._509 or 148814_._25_._peg_._622 | -
rxn13784_c: RNA transcription | => RNA transcription | cytosol | - | 148814_._25_._peg_._1372 and 148814_._25_._peg_._56 and 148814_._25_._peg_._690 and 148814_._25_._peg_._734 and 148814_._25_._peg_._735 and 148814_._25_._peg_._965 and 148814_._25_._peg_._966 and 148814_._25_._peg_._97 and 148814_._25_._peg_._998 | -
rxn02584_c: N-Methylhexanamide amidohydrolase | H2O + N-Methylhexanamide <=> Methanamine + Hexanoate | cytosol | 3.5.1.39 | 148814_._25_._peg_._336 | -
rxn08306_c: CDP-diacylglycerol synthetase (n-C12:0) | CTP + 1,2-didodecanoyl-sn-glycerol 3-phosphate <=> PPi + H+ + CDP-1,2-didodecanoylglycerol | cytosol | 2.7.7.41 | 148814_._25_._peg_._102 | -
rxn02379_c: alpha-D-Hexose 1-phosphate 1,6-phosphomutase | alpha-D-Hexose 1-phosphate <=> alpha-D-Hexose 6-phosphate | cytosol | 5.4.2.2 | 148814_._25_._peg_._756 | -
rxn01133_c: Acetyl-CoA:maltose O-acetyltransferase | Acetyl-CoA + Maltose => CoA + Acetyl-maltose | cytosol | 2.3.1.79 | 148814_._25_._peg_._1161 | -
rxn12643_c: aminopeptidase | H2O + Ala-Leu => L-Alanine + L-Leucine | cytosol | 3.4.13.18 | 148814_._25_._peg_._1158 | -
rxn10294_c: isotetradecanoyl-lipoteichoic acid synthesis (n=24), linked, unsubstituted | 24 CDPglycerol + Diglucosyl-1,2 diisotetradecanoylglycerol <=> 24 CMP + 24 H+ + Isotetradecanoyllipoteichoic acid (n=24), linked, unsubstituted | cytosol | 2.7.8.12 | 148814_._25_._peg_._69 | -
rxn10303_c: isotetradecanoyl-lipoteichoic acid synthesis (n=24), linked, glucose substituted | 24 UDP-glucose + Isotetradecanoyllipoteichoic acid (n=24), linked, unsubstituted <=> 24 UDP + Isotetradecanoyllipoteichoic acid (n=24), linked, glucose substituted | cytosol | 2.4.1.52 | 148814_._25_._peg_._429 or 148814_._25_._peg_._430 or 148814_._25_._peg_._782 | -
rxn05872_c: Secondary_alcohol:NAD+ oxidoreductase | NAD + Secondary alcohol <=> NADH + H+ + Ketone | cytosol | 1.1.1.1 | 148814_._25_._peg_._1439 or 148814_._25_._peg_._509 or 148814_._25_._peg_._622 | -
rxn13782_c: Protein biosynthesis | => Protein biosynthesis | cytosol | - | 148814_._25_._peg_._1004 and 148814_._25_._peg_._1005 and 148814_._25_._peg_._1013 and 148814_._25_._peg_._1014 and 148814_._25_._peg_._1015 and 148814_._25_._peg_._108 and 148814_._25_._peg_._12 and 148814_._25_._peg_._1243 and 148814_._25_._peg_._1263 and 148814_._25_._peg_._1274 and 148814_._25_._peg_._1296 and 148814_._25_._peg_._1298 and 148814_._25_._peg_._1299 and 148814_._25_._peg_._13 and 148814_._25_._peg_._1309 and 148814_._25_._peg_._1360 and 148814_._25_._peg_._1364 and 148814_._25_._peg_._1378 and 148814_._25_._peg_._1385 and 148814_._25_._peg_._1399 and 148814_._25_._peg_._1401 and 148814_._25_._peg_._1417 and 148814_._25_._peg_._205 and 148814_._25_._peg_._206 and 148814_._25_._peg_._238 and 148814_._25_._peg_._325 and 148814_._25_._peg_._350 and 148814_._25_._peg_._356 and 148814_._25_._peg_._58 and 148814_._25_._peg_._59 and 148814_._25_._peg_._6 and 148814_._25_._peg_._66 and 148814_._25_._peg_._691 and 148814_._25_._peg_._701 and 148814_._25_._peg_._703 and 148814_._25_._peg_._705 and 148814_._25_._peg_._73 and 148814_._25_._peg_._74 and 148814_._25_._peg_._809 and 148814_._25_._peg_._810 and 148814_._25_._peg_._818 and 148814_._25_._peg_._819 and 148814_._25_._peg_._912 and 148814_._25_._peg_._918 and 148814_._25_._peg_._934 and 148814_._25_._peg_._949 and 148814_._25_._peg_._954 and 148814_._25_._peg_._962 and 148814_._25_._peg_._968 and 148814_._25_._peg_._969 and 148814_._25_._peg_._971 and 148814_._25_._peg_._972 and 148814_._25_._peg_._973 and 148814_._25_._peg_._974 and 148814_._25_._peg_._975 and 148814_._25_._peg_._976 and 148814_._25_._peg_._977 and 148814_._25_._peg_._978 and 148814_._25_._peg_._979 and 148814_._25_._peg_._980 and 148814_._25_._peg_._981 and 148814_._25_._peg_._982 and 148814_._25_._peg_._983 and 148814_._25_._peg_._984 and 148814_._25_._peg_._985 and 148814_._25_._peg_._986 and 148814_._25_._peg_._987 and 148814_._25_._peg_._988 and 148814_._25_._peg_._989 and 148814_._25_._peg_._990 and 148814_._25_._peg_._991 and 148814_._25_._peg_._995 and 148814_._25_._peg_._996 and 148814_._25_._peg_._997 and 148814_._25_._peg_._999 | -
rxn08310_c: CDP-diacylglycerol synthetase (n-C16:1) | CTP + 1,2-dihexadec-9-enoyl-sn-glycerol 3-phosphate <=> PPi + H+ + CDP-1,2-dihexadec-9-enoylglycerol | cytosol | 2.7.7.41 | 148814_._25_._peg_._102 | -
rxn10224_c: anteisopentadecanoyl-phosphatidate cytidylyltransferase | CTP + 1,2-dianteisopentadecanoyl-sn-glycerol 3-phosphate <=> PPi + H+ + CDP-1,2-dianteisopentadecanoylglycerol | cytosol | 2.7.7.41 | 148814_._25_._peg_._102 | -
rxn02737_c: UDPglucosamine 4-epimerase | UDP-glucosamine <=> UDP-galactosamine | cytosol | 5.1.3.16 | 148814_._25_._peg_._1181 | -
rxn01754_c: ATP:erythritol 4-phosphotransferase | ATP + Phycite <=> ADP + D-Erythritol 4-phosphate | cytosol | 2.7.1.27 | 148814_._25_._peg_._1357 | -
rxn05460_c: 3-Oxooctodecanoyl-ACP:malonyl-[acyl-carrier-protein] C-acyltransferase (decarboxylating) | hexadecanoyl-acp + Malonyl-acyl-carrierprotein- => CO2 + ACP + 3-Oxooctodecanoyl-ACP | cytosol | 2.3.1.0 | 148814_._25_._peg_._1182 and 148814_._25_._peg_._1194 | -
rxn04132_c: rxn04132 | H2O + 5-Hydroxyisourate => CO2 + H+ + (R)-Allantoin | cytosol | - | - | -
rxn10296_c: anteisopentadecanoyl-lipoteichoic acid synthesis (n=24), linked, unsubstituted | 24 CDPglycerol + Diglucosyl-1,2 dianteisopentadecanoylglycerol <=> 24 CMP + 24 H+ + Anteisopentadecanoyllipoteichoic acid (n=24), linked, unsubstituted | cytosol | 2.7.8.12 | 148814_._25_._peg_._69 | -
rxn10305_c: anteisopentadecanoyl-lipoteichoic acid synthesis (n=24), linked, glucose substituted | 24 UDP-glucose + Anteisopentadecanoyllipoteichoic acid (n=24), linked, unsubstituted <=> 24 UDP + Anteisopentadecanoyllipoteichoic acid (n=24), linked, glucose substituted | cytosol | 2.4.1.52 | 148814_._25_._peg_._429 or 148814_._25_._peg_._430 or 148814_._25_._peg_._782 | -
rxn06197_c: ATP:protein-L-histidine N(pi)-phosphotransferase | ATP + Protein histidine <=> ADP + H+ + Protein N-pros-phosphohistidine | cytosol | 2.7.13.1 | 148814_._25_._peg_._303 | -
rxn08312_c: CDP-diacylglycerol synthetase (n-C18:1) | CTP + 1,2-dioctadec-11-enoyl-sn-glycerol 3-phosphate <=> PPi + H+ + CDP-1,2-dioctadec-11-enoylglycerol | cytosol | 2.7.7.41 | 148814_._25_._peg_._102 | -
rxn06750_c: rxn06750 | CMP-N-acetylneuraminate + GM2 <=> CMP + H+ + GD2 | cytosol | 2.4.99.8 | 148814_._25_._peg_._1392 | -
rxn08309_c: CDP-diacylglycerol synthetase (n-C16:0) | CTP + 1,2-dihexadecanoyl-sn-glycerol 3-phosphate <=> PPi + H+ + CDP-1,2-dihexadecanoylglycerol | cytosol | 2.7.7.41 | 148814_._25_._peg_._102 | -
rxn05445_c: 4-methyl-trans-pent-2-enoyl-ACP:NAD+ oxidoreductase (A-specific) | NADH + H+ + 4-methyl-trans-pent-2-enoyl-ACP => NAD + 4-methyl-pentanoyl-ACP | cytosol | 1.3.1.0 | 148814_._25_._peg_._1185 | -
rxn05413_c: 4-methyl-pentanoyl-ACP:malonyl-[acyl-carrier-protein] C-acyltransferase (decarboxylating) | Malonyl-acyl-carrierprotein- + 4-methyl-pentanoyl-ACP => CO2 + ACP + 6-methyl-3-oxo-heptanoyl-ACP | cytosol | 2.3.1.0 | 148814_._25_._peg_._1182 and 148814_._25_._peg_._1194 | -
rxn05449_c: 12-methyl-trans-tridec-2-enoyl-ACP:NAD+ oxidoreductase (A-specific) | NADH + H+ + 12-methyl-trans-tridec-2-enoyl-ACP => NAD + 12-methyl-tridecanoyl-ACP | cytosol | 1.3.1.0 | 148814_._25_._peg_._1185 | -
rxn05429_c: 12-methyl-tridecanoyl-ACP:malonyl-[acyl-carrier-protein] C-acyltransferase (decarboxylating) | Malonyl-acyl-carrierprotein- + 12-methyl-tridecanoyl-ACP => CO2 + ACP + 14-methyl-3-oxo-pentadecanoyl-ACP | cytosol | 2.3.1.0 | 148814_._25_._peg_._1182 and 148814_._25_._peg_._1194 | -
rxn06870_c: [Protein]-L-serine epimerase | Protein serine <=> [Protein]-D-serine | cytosol | 5.1.1.16 | 148814_._25_._peg_._316 | -
rxn00773_c: ADP:D-ribose-5-phosphate adenylyltransferase | ADP + ribose-5-phosphate <=> Phosphate + ADPribose | cytosol | 2.7.7.35 | 148814_._25_._peg_._1046 | -
rxn10295_c: isopentadecanoyl-lipoteichoic acid synthesis (n=24), linked, unsubstituted | 24 CDPglycerol + Diglucosyl-1,2 diisopentadecanoylglycerol <=> 24 CMP + 24 H+ + Isopentadecanoyllipoteichoic acid (n=24), linked, unsubstituted | cytosol | 2.7.8.12 | 148814_._25_._peg_._69 | -
rxn10304_c: isopentadecanoyl-lipoteichoic acid synthesis (n=24), linked, glucose substituted | 24 UDP-glucose + Isopentadecanoyllipoteichoic acid (n=24), linked, unsubstituted <=> 24 UDP + Isopentadecanoyllipoteichoic acid (n=24), linked, glucose substituted | cytosol | 2.4.1.52 | 148814_._25_._peg_._429 or 148814_._25_._peg_._430 or 148814_._25_._peg_._782 | -
rxn06728_c: CMP-N-acetylneuraminate:alpha-N-acetylneuraminyl-2,3-beta-D-galactoside alpha-2,8-N-acetylneuraminyltransferase | CMP-N-acetylneuraminate + alpha-N-Acetylneuraminyl-2,3-beta-D-galactosyl-R <=> CMP + H+ + alpha-N-Acetylneuraminyl-2,8-alpha-N-acetylneuraminyl-2,3-beta-D- galactosyl-R | cytosol | 2.4.99.8 | 148814_._25_._peg_._1392 | -
rxn00558_c: D-glucose-6-phosphate aldose-ketose-isomerase | D-glucose-6-phosphate <=> D-fructose-6-phosphate | cytosol | 5.3.1.9 | 148814_._25_._peg_._520 | -
rxn00557_c: ITP:D-fructose-6-phosphate 1-phosphotransferase | ITP + D-fructose-6-phosphate <=> H+ + IDP + D-fructose-1,6-bisphosphate | cytosol | 2.7.1.11 | 148814_._25_._peg_._1461 or 148814_._25_._peg_._961 | -
rxn00556_c: UTP:D-fructose-6-phosphate 1-phosphotransferase | UTP + D-fructose-6-phosphate <=> UDP + H+ + D-fructose-1,6-bisphosphate | cytosol | 2.7.1.11 | 148814_._25_._peg_._1461 or 148814_._25_._peg_._961 | -
rxn00554_c: CTP:D-fructose-6-phosphate 1-phosphotransferase | CTP + D-fructose-6-phosphate <=> H+ + CDP + D-fructose-1,6-bisphosphate | cytosol | 2.7.1.11 | 148814_._25_._peg_._1461 or 148814_._25_._peg_._961 | -
rxn00547_c: ATP:D-fructose 6-phosphotransferase | ATP + D-Fructose <=> ADP + H+ + D-fructose-6-phosphate | cytosol | 2.7.1.1, 2.7.1.4 | 148814_._25_._peg_._519 or 148814_._25_._peg_._642 | -
rxn02391_c: Lysolecithin 2,3-acylmutase | 3-Lysolecithin <=> 2-Lysolecithin | cytosol | 5.4.1.1 | 148814_._25_._peg_._1247 | -
rxn10223_c: isopentadecanoyl-phosphatidate cytidylyltransferase | CTP + 1,2-diisopentadecanoyl-sn-glycerol 3-phosphate <=> PPi + H+ + CDP-1,2-diisopentadecanoylglycerol | cytosol | 2.7.7.41 | 148814_._25_._peg_._102 | -
rxn05447_c: 8-methyl-trans-non-2-enoyl-ACP:NAD+ oxidoreductase (A-specific) | NADH + H+ + 8-methyl-trans-non-2-enoyl-ACP => NAD + 8-methyl-nonanoyl-ACP | cytosol | 1.3.1.0 | 148814_._25_._peg_._1185 | -
rxn05421_c: 8-methyl-nonanoyl-ACP:malonyl-[acyl-carrier-protein] C-acyltransferase (decarboxylating) | Malonyl-acyl-carrierprotein- + 8-methyl-nonanoyl-ACP => CO2 + ACP + 10-methyl-3-oxo-undecanoyl-ACP | cytosol | 2.3.1.0 | 148814_._25_._peg_._1182 and 148814_._25_._peg_._1194 | -
rxn10290_c: myristoyl-lipoteichoic acid synthesis (n=24), linked, unsubstituted | 24 CDPglycerol + Diglucosyl-1,2 dimyristoylglycerol <=> 24 CMP + 24 H+ + Myristoyllipoteichoic acid (n=24), linked, unsubstituted | cytosol | 2.7.8.12 | 148814_._25_._peg_._69 | -
rxn10299_c: myristoyl-lipoteichoic acid synthesis (n=24), linked, glucose substituted | 24 UDP-glucose + Myristoyllipoteichoic acid (n=24), linked, unsubstituted <=> 24 UDP + Myristoyllipoteichoic acid (n=24), linked, glucose substituted | cytosol | 2.4.1.52 | 148814_._25_._peg_._429 or 148814_._25_._peg_._430 or 148814_._25_._peg_._782 | -
rxn03409_c: Undecaprenyl-diphospho-N-acetylmuramoyl-(N-acetylglucosamine)- | ATP + NH3 + Undecaprenyl-diphospho-N-acetylmuramoyl--N-acetylglucosamine-L-ala-D-glu-meso-2-6-diaminopimeloyl-D-ala-D-ala => ADP + Phosphate + H+ + Undecaprenyl-diphospho-N-acetylmuramoyl-(N-acetylglucosamine)-L-alanyl-D-glutaminyl-meso-2,6-diaminopimeloyl-D-alanyl-D-alanine | cytosol | 6.3.1.2 | 148814_._25_._peg_._1403 | -
rxn10192_c: CDP-glycerol:poly(glycerophosphate) glycerophosphotransferase | 45 CDPglycerol + N-Acetyl-beta-D-mannosaminyl-1,4-N-acetyl-D- glucosaminyldiphosphoundecaprenol <=> 45 CMP + 45 H+ + Prenol-45n teichoic acid | cytosol | 2.7.8.12 | 148814_._25_._peg_._69 | -
rxn10193_c: Poly(glycerol-phosphate) alpha-glucosyltransferase | 45 UDP-glucose + Prenol-45n teichoic acid <=> 45 UDP + Prenol-45n teichoic acid-glucose substituted | cytosol | 2.4.1.52 | 148814_._25_._peg_._429 or 148814_._25_._peg_._430 or 148814_._25_._peg_._782 | -
rxn10191_c: D-alanine-poly(phosphoribitol) ligase | 45 ATP + 45 D-Alanine + Prenol-45n teichoic acid => 45 PPi + 45 AMP + 90 H+ + Prenol-45n teichoic acid-alanine substituted | cytosol | 6.1.1.13 | - | -
rxn10052_c: adenylate kinase (Inorganic triphosphate) | AMP + Triphosphate <=> ADP + PPi | cytosol | - | 148814_._25_._peg_._993 | -
rxn04133_c: rxn04133 | H2O + 5-Hydroxyisourate => CO2 + H+ + Allantoin | cytosol | - | - | -
rxn10289_c: palmitoyl-lipoteichoic acid synthesis (n=24), linked, unsubstituted | 24 CDPglycerol + Diglucosyl-1,2 dipalmitoylglycerol <=> 24 CMP + 24 H+ + Palmitoyllipoteichoic acid (n=24), linked, unsubstituted | cytosol | 2.7.8.12 | 148814_._25_._peg_._69 | -
rxn10298_c: palmitoyl-lipoteichoic acid synthesis (n=24), linked, glucose substituted | 24 UDP-glucose + Palmitoyllipoteichoic acid (n=24), linked, unsubstituted <=> 24 UDP + Palmitoyllipoteichoic acid (n=24), linked, glucose substituted | cytosol | 2.4.1.52 | 148814_._25_._peg_._429 or 148814_._25_._peg_._430 or 148814_._25_._peg_._782 | -
rxn09296_c: hydrogen peroxide reductase (thioredoxin) | H2O2 + trdrd => 2 H2O + trdox | cytosol | 1.11.1.- | Thioredoxin | -
rxn05464_c: trans-Octodec-2-enoyl-ACP:NAD+ oxidoreductase (A-specific) | NADH + H+ + trans-Octodec-2-enoyl-ACP => NAD + Octodecanoyl-ACP | cytosol | 1.3.1.0 | 148814_._25_._peg_._1185 | -
rxn06759_c: rxn06759 | CMP-N-acetylneuraminate + GM1 <=> CMP + H+ + GD1b | cytosol | 2.4.99.8 | 148814_._25_._peg_._1392 | -
rxn08307_c: CDP-diacylglycerol synthetase (n-C14:0) | CTP + 1,2-ditetradecanoyl-sn-glycerol 3-phosphate <=> PPi + H+ + CDP-1,2-ditetradecanoylglycerol | cytosol | 2.7.7.41 | 148814_._25_._peg_._102 | -
rxn00905_c: 2-dehydropantoate formaldehyde-lyase (3-methyl-2-oxobutanoate-forming) | 2-Dehydropantoate <=> Formaldehyde + 3-Methyl-2-oxobutanoate | cytosol | 2.1.2.11, 4.1.2.12 | 148814_._25_._peg_._557 | -
rxn03618_c: formaldehyde:NAD+ oxidoreductase (mycothiol-formylating) | NAD + Formaldehyde + Mycothiol <=> NADH + H+ + S-Formylmycothiol | cytosol | 1.2.1.-, 1.2.1.66 | 148814_._25_._peg_._1129 | -
rxn08815_c: Lysophospholipase L1 (2-acylglycerophosphoglycerol, n-C18:0) (periplasm) | H+ + ocdca + Glycerophosphoglycerol => H2O + 1-Acyl-sn-glycero-3-phosphoglycerol octadecanoyl | cytosol | 3.1.1.5 | - | -
rxn09163_c: Phospholipase A2 (phosphatidylglycerol, n-C18:0) (periplasm) | H+ + ocdca + 1-Acyl-sn-glycero-3-phosphoglycerol octadecanoyl => H2O + Phosphatidylglycerol dioctadecanoyl | cytosol | 3.1.1.4 | - | -
rxn10336_c: stearoyl-cardiolipin synthase | 2 Phosphatidylglycerol dioctadecanoyl => Glycerol + Stearoylcardiolipin (B. subtilis) | cytosol | - | - | -
rxn10197_c: TECA4S | H2O + 30 UDP-glucose + 30 UDP-N-acetyl-D-galactosamine => 30 UDP + 30 H+ + 30 UMP + tcam | cytosol | - | - | -
rxn03891_c: trans-hexaprenyltranstransferase | Isopentenyldiphosphate + all-trans-Hexaprenyl diphosphate => PPi + H+ + all-trans-Heptaprenyl diphosphate | cytosol | 2.5.1.-, 2.5.1.30 | - | -
rxn12008_c: rxn12008 | Isopentenyldiphosphate + all-trans-Heptaprenyl diphosphate => PPi + H+ + Farnesylfarnesylgeraniol | cytosol | 2.5.1.- | - | -
rxn09989_c: Maltodextrin glucosidase (dextrin) | 5 H2O + Dextrin => 6 D-Glucose | cytosol | - | - | -
rxn00223_c: D-glucose aldose-ketose-isomerase | D-Glucose <=> D-Fructose | cytosol | 5.3.1.5 | 148814_._25_._peg_._520 | -
rxn12225_c: 2-octaprenylphenol hydroxylase | O2 + 2 2-Octaprenylphenol => 2 2-Octaprenyl-6-hydroxyphenol | cytosol | - | - | -
rxn12224_c: 2-octaprenyl-6-methoxyphenol hydroxylase | O2 + 2-Octaprenyl-6-methoxyphenol => H2O + 2-Octaprenyl-6-methoxy-1,4-benzoquinone | cytosol | - | - | -
rxn10482_c: cob(II)yrinic acid a,c-diamide reductase | NAD + H+ + 2 Cob(I)yrinate diamide => NADH + 2 Cob(II)yrinate diamide | cytosol | - | - | -
rxn08843_c: Lysophospholipase L2 (2-acylglycerophosphoethanolamine, n-C18:0) | H+ + Glycerophosphoethanolamine + ocdca => H2O + 2-Acyl-sn-glycero-3-phosphoethanolamine (n-C18:0) | cytosol | 3.1.1.5 | - | -
rxn09135_c: Phospholipase A1 (phosphatidylethanolamine, n-C18:0) (periplasm) | H+ + ocdca + 2-Acyl-sn-glycero-3-phosphoethanolamine (n-C18:0) => H2O + phosphatidylethanolamine dioctadecanoyl | cytosol | 3.1.1.32 | - | -
rxn11944_c: Methyltransferase | S-Adenosyl-L-methionine + Tetrahydropteroyltri-L-glutamate => S-Adenosyl-homocysteine + H+ + 5-Methyltetrahydropteroyltri-L-glutamate | cytosol | 2.1.1.- | 148814_._25_._peg_._671 | -
rxn04049_c: precorrin-5 C1-methyltransferase | S-Adenosyl-homocysteine + H+ + Acetaldehyde + Cobalt-precorrin 6 => H2O + S-Adenosyl-L-methionine + Cobalt-precorrin 5 | cytosol | 2.1.1.- | - | -
rxn10094_c: S-adenosylmethione:2-demethylmenaquinone methyltransferase | S-Adenosyl-L-methionine + 2-Demethylmenaquinone 8 => S-Adenosyl-homocysteine + H+ + Menaquinone 8 | cytosol | - | - | -
rxn13661_c: S-adenosylmethione:2-demthylmenaquinone methyltransferase (menaquinone 7) | S-Adenosyl-homocysteine + H+ + Menaquinone 7 => S-Adenosyl-L-methionine + 2dmmq7 | cytosol | - | - | -
rxn05267_c: 1,4-dihydroxy-2-naphthoate octaprenyltransferase | NADH + CO2 + PPi + H+ + 2dmmq7 => NAD + 1-4-Dihydroxy-2-naphthoate + all-trans-Heptaprenyl diphosphate | cytosol | - | - | -
rxn04051_c: precorrin-6Y C5,15-methyltransferase (decarboxylating) | CO2 + 2 S-Adenosyl-homocysteine + H+ + Cobalt-precorrin 8 => 2 S-Adenosyl-L-methionine + Cobalt-precorrin 6B | cytosol | 2.1.1.132 | - | -
rxn04046_c: Cobalt-precorrin-2 C(20)-methyltransferase | S-Adenosyl-homocysteine + Cobalt-precorrin 3 => S-Adenosyl-L-methionine + 2 H+ + Cobalt-precorrin 2 | cytosol | 2.1.1.151 | - | -
rxn08793_c: L-Lactate dehydrogenase (menaquinone) | L-Lactate + Menaquinone 8 => Pyruvate + Menaquinol 8 | cytosol | 1.1.2.3 | 148814_._25_._peg_._1272 or 148814_._25_._peg_._942 | -
rxn06672_c: biotin-carboxyl-carrier-protein:carbon-dioxide ligase (ADP-forming) | ATP + H2CO3 + Holo-[carboxylase] <=> ADP + Phosphate + H+ + Carboxybiotin-carboxyl-carrier protein | cytosol | 6.3.4.14 | 148814_._25_._peg_._1188 and 148814_._25_._peg_._1190 | -
rxn06673_c: Acetyl-CoA:carbon-dioxide ligase (ADP-forming) | Acetyl-CoA + Carboxybiotin-carboxyl-carrier protein => Malonyl-CoA + Holo-[carboxylase] | cytosol | 6.4.1.2 | 148814_._25_._peg_._1186 and 148814_._25_._peg_._1187 | -